Micromonas_commoda_SEED_model (dengxiao01/model_contorl): Thiamine metabolism
Organism: Micromonas commoda
11 reactions and 2 genes.
The model file names no subsystems; reactions are grouped by the subsystem or pathway that their identifiers have in BiGG, VMH, KEGG or MetaCyc, so a group may be only a fragment of its pathway.

reaction | equation | compartment | EC | gene rule | PMID
rxn00440_c0: ATP thiamine diphosphotransferase | ATP + Thiamin -> AMP + TPP + H+ | cytosol_0 | 2.7.6.2 | 109022 | -
rxn00437_c0: ATP thiamine diphosphate phosphotransferase | ATP + TPP <-> ADP + Thiamin triphosphate | cytosol_0 | 2.7.4.15, 2.7.6.2 | unknown gene | -
rxn00439_c0: Thiamin-triphosphate phosphohydrolase | H2O + Thiamin triphosphate -> Phosphate + TPP + H+ | cytosol_0 | 3.6.1.28 | unknown gene | -
rxn01539_c0: thiamin monophosphate phosphohydrolase | Phosphate + Thiamin <-> H2O + Thiamine phosphate | cytosol_0 | 3.1.3.-, 3.1.3.100, 3.1.3.2 | unknown gene | -
rxn01539_d0: thiamin monophosphate phosphohydrolase d0 | Phosphate + Thiamin <-> H2O + Thiamine phosphate | stroma_0 | 3.1.3.-, 3.1.3.100, 3.1.3.2 | unknown gene | -
rxn02484_d0: ATP:4-amino-5-hydroxymethyl-2-methylpyrimidine 5-phosphotransferase | ATP + Toxopyrimidine -> ADP + H+ + 4-Amino-5-phosphomethyl-2-methylpyrimidine | stroma_0 | 2.7.1.49 | unknown gene | -
rxn03108_d0: ATP:4-amino-2-methyl-5-phosphomethylpyrimidine phosphotransferase | ATP + H+ + 4-Amino-5-phosphomethyl-2-methylpyrimidine <-> ADP + 4-Amino-2-methyl-5-diphosphomethylpyrimidine | stroma_0 | 2.7.4.7 | unknown gene | -
rxn02305_d0: 2 methyl 4 amino 5 hydroxymethylpyrimidine diphosphate 4 methyl 5 2 phosphoethyl thiazole 2 methyl 4 aminopyridine 5 methenyltransferase d0 | 4-Methyl-5--2-phosphoethyl-thiazole + 4-Amino-2-methyl-5-diphosphomethylpyrimidine -> PPi + Thiamine phosphate | stroma_0 | 2.5.1.3 | unknown gene | -
rxn20643_d0: thiC gene name d0 | S-Adenosyl-L-methionine + AIR <-> Formate + L-Methionine + 2 H+ + CO + 4-Amino-5-phosphomethyl-2-methylpyrimidine + 5'-Deoxyadenosine | stroma_0 | 4.1.99.17 | unknown gene | -
rxn03075_c0: ATP:4-methyl-5-(2-hydroxyethyl)-thiazole 2-phosphotransferase | ATP + 4-Methyl-5--2-hydroxyethyl-thiazole -> ADP + H+ + 4-Methyl-5--2-phosphoethyl-thiazole | cytosol_0 | 2.7.1.50 | unknown gene | -
rxn03909_d0: 1-Deoxy-D-xylulose-5-phosphate pyruvate-lyase (carboxylating) | Pyruvate + H+ + Glyceraldehyde3-phosphate -> CO2 + 1-deoxy-D-xylulose5-phosphate | stroma_0 | 2.2.1.7 | 107366 | -

Genes: 109022, 107366